Pathway: Phenylalanine, tyrosine and tryptophan biosynthesis - Achromobacter sp. AONIH1
KEGG pathway achr00400
Organism: Achromobacter sp. AONIH1 (Prokaryotes > Bacteria > Betaproteobacteria > Achromobacter)
Genes are placed on KEGG's reference pathway by orthology. The organism may not use every step.
Class: Metabolism > Amino acid metabolism

Shikimate pathway, phosphoenolpyruvate + erythrose-4P => chorismate (module M00022, complete in this genome)
1. Phosphoenolpyruvate + D-Erythrose 4-phosphate => 2-Dehydro-3-deoxy-D-arabino-heptonate 7-phosphate. Phosphoenolpyruvate + D-Erythrose 4-phosphate + H2O <=> 2-Dehydro-3-deoxy-D-arabino-heptonate 7-phosphate + Orthophosphate (R01826, EC 2.5.1.54). Catalysed by 3-deoxy-7-phosphoheptulonate synthase: C2U31_19065, C2U31_15035.
2. 2-Dehydro-3-deoxy-D-arabino-heptonate 7-phosphate => 3-Dehydroquinate. 2-Dehydro-3-deoxy-D-arabino-heptonate 7-phosphate <=> 3-Dehydroquinate + Orthophosphate (R03083, EC 4.2.3.4). Catalysed by 3-dehydroquinate synthase: C2U31_04170.
3. 3-Dehydroquinate <=> 3-Dehydroshikimate. 3-Dehydroquinate <=> 3-Dehydroshikimate + H2O (R03084, EC 4.2.1.10). Catalysed by 3-dehydroquinate dehydratase II: aroQ (C2U31_07905).
4. 3-Dehydroshikimate <=> Shikimate. Shikimate + NADP+ <=> 3-Dehydroshikimate + NADPH + H+ (R02413, EC 1.1.1.25). Catalysed by shikimate dehydrogenase: C2U31_07840.
5. Shikimate => Shikimate 3-phosphate. ATP + Shikimate <=> ADP + Shikimate 3-phosphate (R02412, EC 2.7.1.71). Catalysed by shikimate kinase: C2U31_04175.
6. Shikimate 3-phosphate <=> 5-O-(1-Carboxyvinyl)-3-phosphoshikimate. Phosphoenolpyruvate + Shikimate 3-phosphate <=> Orthophosphate + 5-O-(1-Carboxyvinyl)-3-phosphoshikimate (R03460, EC 2.5.1.19). Catalysed by 3-phosphoshikimate 1-carboxyvinyltransferase: aroA (C2U31_14185).
7. 5-O-(1-Carboxyvinyl)-3-phosphoshikimate => Chorismate. 5-O-(1-Carboxyvinyl)-3-phosphoshikimate <=> Chorismate + Orthophosphate (R01714, EC 4.2.3.5). Catalysed by chorismate synthase: C2U31_25050.

Tryptophan biosynthesis, chorismate => tryptophan (module M00023, complete in this genome)
1. Chorismate => Anthranilate. Chorismate + Ammonia <=> Anthranilate + Pyruvate + H2O (R00985, EC 4.1.3.27). Catalysed by anthranilate synthase component I: C2U31_06745; anthranilate synthase component II: C2U31_06740. Alternatively: Chorismate + L-Glutamine <=> Anthranilate + Pyruvate + L-Glutamate (R00986, EC 4.1.3.27). Catalysed by anthranilate synthase component I: C2U31_06745; anthranilate synthase component II: C2U31_06740.
2. Anthranilate <=> N-(5-Phospho-D-ribosyl)anthranilate. N-(5-Phospho-D-ribosyl)anthranilate + Diphosphate <=> Anthranilate + 5-Phospho-alpha-D-ribose 1-diphosphate (R01073, EC 2.4.2.18). Catalysed by anthranilate phosphoribosyltransferase: trpD (C2U31_06735).
3. N-(5-Phospho-D-ribosyl)anthranilate <=> 1-(2-Carboxyphenylamino)-1-deoxy-D-ribulose 5-phosphate (R03509, EC 5.3.1.24). Catalysed by phosphoribosylanthranilate isomerase: C2U31_24950.
4. 1-(2-Carboxyphenylamino)-1-deoxy-D-ribulose 5-phosphate <=> Indoleglycerol phosphate. 1-(2-Carboxyphenylamino)-1-deoxy-D-ribulose 5-phosphate <=> Indoleglycerol phosphate + CO2 + H2O (R03508, EC 4.1.1.48). Catalysed by indole-3-glycerol phosphate synthase: C2U31_06730.
5. Indoleglycerol phosphate <=> L-Tryptophan. L-Serine + Indoleglycerol phosphate <=> L-Tryptophan + D-Glyceraldehyde 3-phosphate + H2O (R02722, EC 4.2.1.20). Catalysed by tryptophan synthase alpha chain: C2U31_12710, C2U31_21670; tryptophan synthase beta chain: trpB (C2U31_12705), trpB (C2U31_21675).

Phenylalanine biosynthesis, chorismate => phenylpyruvate => phenylalanine (module M00024, complete in this genome)
1. Chorismate <=> Prephenate (R01715, EC 5.4.99.5). Catalysed by chorismate mutase / prephenate dehydratase: C2U31_14170.
2. Prephenate => Phenylpyruvate. Prephenate <=> Phenylpyruvate + H2O + CO2 (R01373, EC 4.2.1.51). Catalysed by chorismate mutase / prephenate dehydratase: C2U31_14170.
3. Phenylpyruvate <=> L-Phenylalanine. L-Phenylalanine + 2-Oxoglutarate <=> Phenylpyruvate + L-Glutamate (R00694, EC 2.6.1.1, 2.6.1.57, 2.6.1.9). Catalysed by aspartate aminotransferase: C2U31_07800, C2U31_05205; histidinol-phosphate aminotransferase: C2U31_25370, C2U31_14175, C2U31_05905; aromatic-amino-acid transaminase: C2U31_23850.

Tyrosine biosynthesis, chorismate => HPP => tyrosine (module M00025, complete in this genome)
1. Chorismate <=> Prephenate. Reaction R01715 (C2U31_14170), as in step 1 of module M00024.
2. Prephenate <=> 3-(4-Hydroxyphenyl)pyruvate. Prephenate + NAD+ <=> 3-(4-Hydroxyphenyl)pyruvate + CO2 + NADH + H+ (R01728, EC 1.3.1.12). Catalysed by prephenate dehydrogenase: C2U31_14180.
3. 3-(4-Hydroxyphenyl)pyruvate <=> L-Tyrosine. L-Tyrosine + 2-Oxoglutarate <=> 3-(4-Hydroxyphenyl)pyruvate + L-Glutamate (R00734, EC 2.6.1.1, 2.6.1.57, 2.6.1.9). Catalysed by aspartate aminotransferase: C2U31_07800, C2U31_05205; histidinol-phosphate aminotransferase: C2U31_25370, C2U31_14175, C2U31_05905; aromatic-amino-acid transaminase: C2U31_23850.

Further reactions
Prephenate => L-Arogenate. Oxaloacetate + L-Arogenate <=> L-Aspartate + Prephenate (R01731, EC 2.6.1.57). Catalysed by aromatic-amino-acid transaminase: C2U31_23850.
L-Arogenate => L-Phenylalanine. L-Arogenate <=> L-Phenylalanine + H2O + CO2 (R00691, EC 4.2.1.51). Catalysed by chorismate mutase / prephenate dehydratase: C2U31_14170.
Indoleglycerol phosphate <=> Indole. Indoleglycerol phosphate <=> Indole + D-Glyceraldehyde 3-phosphate (R02340, EC 4.2.1.20). Catalysed by tryptophan synthase alpha chain: C2U31_12710, C2U31_21670; tryptophan synthase beta chain: trpB.
Indole => L-Tryptophan. L-Serine + Indole <=> L-Tryptophan + H2O (R00674, EC 4.2.1.20). Catalysed by tryptophan synthase alpha chain: C2U31_12710, C2U31_21670; tryptophan synthase beta chain: trpB.

Modules complete in this genome
Shikimate pathway, phosphoenolpyruvate + erythrose-4P => chorismate (M00022)
Tryptophan biosynthesis, chorismate => tryptophan (M00023)
Phenylalanine biosynthesis, chorismate => phenylpyruvate => phenylalanine (M00024)
Tyrosine biosynthesis, chorismate => HPP => tyrosine (M00025)
